# Cardiolipin Biosynthesis CL(i-12:0/a-13:0/a-15:0/i-17:0)[rac] (SMP0589143)

Organism: Rattus norvegicus
Category: Metabolite Pathway / Metabolic
Propagated by homology from SMP0356586

## Description
Cardiolipin (CL) is an important component of the inner mitochondrial membrane where it constitutes about 20% of the total lipid composition. It is essential for the optimal function of numerous enzymes that are involved in mitochondrial energy metabolism (Wikipedia). Cardiolipin biosynthesis occurs mainly in the mitochondria, but there also exists an alternative synthesis route for CDP-diacylglycerol that takes place in the endoplasmic reticulum. This second route may supplement this pathway. All membrane-localized enzymes are coloured dark green in the image. First, dihydroxyacetone phosphate (or glycerone phosphate) from glycolysis is used by the cytosolic enzyme glycerol-3-phosphate dehydrogenase [NAD(+)] to synthesize sn-glycerol 3-phosphate. Second, the mitochondrial outer membrane enzyme glycerol-3-phosphate acyltransferase esterifies an acyl-group to the sn-1 position of sn-glycerol 3-phosphate to form 1-acyl-sn-glycerol 3-phosphate (lysophosphatidic acid or LPA). Third, the enzyme 1-acyl-sn-glycerol-3-phosphate acyltransferase converts LPA into phosphatidic acid (PA or 1,2-diacyl-sn-glycerol 3-phosphate) by esterifying an acyl-group to the sn-2 position of the glycerol backbone. PA is then transferred to the inner mitochondrial membrane to continue cardiolipin synthesis. Fourth, magnesium-dependent phosphatidate cytidylyltransferase catalyzes the conversion of PA into CDP-diacylglycerol. Fifth, CDP-diacylglycerol--glycerol-3-phosphate 3-phosphatidyltransferase synthesizes phosphatidylglycerophosphate (PGP). Sixth, phosphatidylglycerophosphatase and protein-tyrosine phosphatase dephosphorylates PGP to form phosphatidylglycerol (PG). Last, cardiolipin synthase catalyzes the synthesis of cardiolipin by transferring a phosphatidyl group from a second CDP-diacylglycerol to PG. It requires a divalent metal cation cofactor.

## References
PMID 15057822, PMID 22673903, PMID 15489334, PMID 15632090